Glutamate metabolism in an organism or community that the file does not name
Subsystem of GCF_015550705.1 (pascalaldo/bigg_models_data), a genome-scale metabolic model of an organism or community that the file does not name. It holds 6 reactions and 12 genes.
The model file names no subsystems; reactions are grouped by the subsystem or pathway that their identifiers have in BiGG, VMH, KEGG or MetaCyc, so a group may be only a fragment of its pathway.

1. UDP N acetylglucosamine diphosphorylase (UDPACGLP), EC 2.7.7.23
   N-Acetyl-D-glucosamine 1-phosphate + H+ + UTP ⇌ Diphosphate + UDP-N-acetyl-D-galactosamine  (cytosol)
   Genes: CLOINNGCF_015550705_12320

2. Glutamine synthetase (GLNS), EC 6.3.1.2
   ATP + L-Glutamate + Ammonium → ADP + L-Glutamine + H+ + Phosphate  (cytosol)
   Genes: CLOINNGCF_015550705_11105 or CLOINNGCF_015550705_17560

3. Glutaminase (GLUN), EC 1.4.1.13, 1.4.7.1, 3.5.1.2, 3.5.1.38, 4.3.3.6, 6.3.4.2, 6.3.5.2, 6.3.5.4, 6.3.5.5
   L-Glutamine + H2O → L-Glutamate + Ammonium  (cytosol)
   Genes: CLOINNGCF_015550705_17375 or CLOINNGCF_015550705_19685

4. Glutamate dehydrogenase (NADP) (GLUDy), EC 1.4.1.13, 1.4.1.3, 1.4.1.4
   L-Glutamate + H2O + NADP+ ⇌ 2-Oxoglutarate + H+ + NADPH + Ammonium  (cytosol)
   Genes: CLOINNGCF_015550705_11125 or CLOINNGCF_015550705_14160

5. Glutamate synthase  NADH2 (GLUSx), EC 1.4.1.14
   2-Oxoglutarate + L-Glutamine + H+ + NADH → 2 L-Glutamate + NAD+  (cytosol)
   Genes: CLOINNGCF_015550705_17375 or (CLOINNGCF_015550705_11110 and CLOINNGCF_015550705_11115 and CLOINNGCF_015550705_11120 and CLOINNGCF_015550705_11300)

6. Glutamate synthase (NADPH) (GLUSy), EC 1.4.1.13
   2-Oxoglutarate + L-Glutamine + H+ + NADPH → 2 L-Glutamate + NADP+  (cytosol)
   Genes: CLOINNGCF_015550705_11115 or CLOINNGCF_015550705_17375 or (CLOINNGCF_015550705_09530 and CLOINNGCF_015550705_11115)